Organism: Saccharomyces cerevisiae S288C
Source: YMDB

Reactions of these enzymes among the pathway's metabolites
1. PA(15:1(11Z)/16:0) + Hydrogen Ion + Cytidine triphosphate => Pyrophosphate + CDP-DG(15:1(11Z)/16:0); enzyme: Phosphatidate cytidylyltransferase (CDS1), Phosphatidate cytidylyltransferase, mitochondrial (TAM41)
2. CDP-DG(15:1(11Z)/16:0) + Glycerol 3-phosphate => PGP(15:1(11Z)/16:0) + Hydrogen Ion + Cytidine monophosphate; enzyme: CDP-diacylglycerol--glycerol-3-phosphate 3-phosphatidyltransferase (PGS1)
3. PGP(15:1(11Z)/16:0) + Water => Phosphate + PG(15:1(11Z)/16:0); enzyme: Phosphatidylglycerophosphatase GEP4, mitochondrial (GEP4)
4. PG(15:1(11Z)/16:0) + CDP-DG(16:1(11Z)/23:1(9Z)) => Cytidine monophosphate + Hydrogen Ion + CL(15:1(11Z)/16:0/16:1(11Z)/23:1(9Z)); enzyme: Cardiolipin synthase (CRD1)
5. CL(15:1(11Z)/16:0/16:1(11Z)/23:1(9Z)) => 1-MLCL(0:0/16:0/16:0/16:0); enzyme: Cld1p (N1P9W4)
6. 2-MLCL(16:0/16:0/16:0/0:0) => CL(15:1(11Z)/16:0/16:1(11Z)/23:1(9Z)); enzyme: Taz1p (N1NWI7)

Proteins
Probable 1-acyl-sn-glycerol-3-phosphate acyltransferase (SLC1, YDL052C, P33333); Glycerol-3-phosphate O-acyltransferase 1 (GPT1, YBL011W, P32784); Glycerol-3-phosphate O-acyltransferase 2 (GPT2, YKR067W, P36148); Lysophospholipid acyltransferase (ALE1, YOR175C, Q08548); CDP-diacylglycerol--glycerol-3-phosphate 3-phosphatidyltransferase (PGS1, YCL004W, P25578); Phosphatidate cytidylyltransferase (CDS1, YBR029C, P38221); Cardiolipin synthase (CRD1, YDL142C, Q07560); Lipase 5 (TGL5, YOR081C, Q12043); Lipase 4 (TGL4, YKR089C, P36165); Phosphatidylglycerophosphatase GEP4, mitochondrial (GEP4, YHR100C, P38812); Taz1p (N1NWI7); Cld1p (N1P9W4); Mitochondrial distribution and morphology protein 35 (MDM35, YKL053C-A, O60200); Mitochondrial distribution and morphology protein 10 (MDM10, YAL010C, P18409); Maintenance of mitochondrial morphology protein 1 (MMM1, YLL006W, P41800); Mitochondrial distribution and morphology protein 34 (MDM34, YGL219C, P53083); Phosphatidate cytidylyltransferase, mitochondrial (TAM41, YGR046W, P53230); Protein UPS1, mitochondrial (UPS1, YLR193C, Q05776); Lysophosphatidic acid:oleoyl-CoA acyltransferase 1 (LOA1, YPR139C, Q06508); Mitochondrial distribution and morphology protein 12 (MDM12, YOL009C, Q92328)

Metabolites
Coenzyme A; Glycerol 3-phosphate; Pyrophosphate; LPA(16:0/0:0); Cytidine triphosphate; Palmityl-CoA; Dihydroxyacetone phosphate; Cytidine monophosphate; NADPH; NADP; hexadec-2-enoyl-CoA; palmitoyl-CoA; hydron; water; phosphate; PA(16:0/16:1(9Z)); CL(15:1(11Z)/16:0/16:1(11Z)/23:1(9Z)); 1-MLCL(0:0/16:0/16:0/16:0); 2-MLCL(16:0/16:0/16:0/0:0); CDP-DG(15:1(11Z)/16:0); CDP-DG(16:1(11Z)/23:1(9Z)); PA(15:1(11Z)/16:0); PGP(15:1(11Z)/16:0); PG(15:1(11Z)/16:0); Glycerone phosphate

Pathway: Cardiolipin Biosynthesis CL(15:1(11Z)/16:0/16:1(11Z)/23:1(9Z)) (PW012027)